De Novo Purine Biosynthesis in Thermotoga maritima MSB8
Subsystem of Thermotoga_maritima_MSB8_SEED_model (yw595/SEED), a genome-scale metabolic model of Thermotoga maritima MSB8. It holds 11 reactions and 13 genes.

reaction | equation | compartment | EC | gene rule | PMID
IMP 1,2-hydrolase (decyclizing) | H2O + IMP <=> FAICAR | cytosol | 2.1.2.3, 3.5.4.10 | peg.1238 | -
10-Formyltetrahydrofolate:5'-phosphoribosyl-5-amino-4- | 10-Formyltetrahydrofolate + AICAR <=> Tetrahydrofolate + FAICAR | cytosol | 2.1.2.3 | peg.1238 | -
10-Formyltetrahydrofolate:5'-phosphoribosylglycinamide | 10-Formyltetrahydrofolate + GAR <=> H+ + Tetrahydrofolate + N-Formyl-GAR | cytosol | 2.1.2.2 | peg.1237 | -
5'-Phosphoribosylformylglycinamide:L-glutamine amido-ligase | H2O + ATP + L-Glutamine + N-Formyl-GAR => ADP + Phosphate + L-Glutamate + H+ + 5'-Phosphoribosylformylglycinamidine | cytosol | 6.3.5.3 | peg.1233 and peg.1234 and peg.1235 | -
2-(Formamido)-N1-(5-phosphoribosyl)acetamidine cyclo-ligase | ATP + 5'-Phosphoribosylformylglycinamidine <=> ADP + Phosphate + H+ + AIR | cytosol | 6.3.3.1 | peg.1240 | -
1-(5-Phosphoribosyl)-5-amino-4-carboxyimidazole:L-aspartate ligase | ATP + L-Aspartate + 5'-Phosphoribosyl-4-carboxy-5-aminoimidazole => ADP + Phosphate + 2 H+ + SAICAR | cytosol | 6.3.2.6 | peg.1232 | -
1-(5'-Phosphoribosyl)-5-amino-4-(N-succinocarboxamide)-imidazole | SAICAR <=> Fumarate + AICAR | cytosol | 4.3.2.2 | peg.1085 | -
ATP:D-ribose-5-phosphate pyrophosphotransferase | ATP + ribose-5-phosphate <=> AMP + PRPP | cytosol | 2.7.6.1 | peg.1612 | -
5-Phosphoribosylamine:pyrophosphate phosphoribosyltransferase | H2O + L-Glutamine + PRPP => PPi + L-Glutamate + 5-Phosphoribosylamine | cytosol | 2.4.2.14 | peg.1236 | -
5-Phospho-D-ribosylamine:glycine ligase (ADP-forming) | ATP + Glycine + 5-Phosphoribosylamine => ADP + Phosphate + H+ + GAR | cytosol | 6.3.4.13 | peg.1239 | -
1-(5-Phospho-D-ribosyl)-5-amino-4-imidazolecarboxylate carboxy-lyase | H+ + 5'-Phosphoribosyl-4-carboxy-5-aminoimidazole => CO2 + AIR | cytosol | 4.1.1.21 | peg.440 and peg.441 | -

Genes: peg.1233, peg.1234, peg.1235, peg.1237, peg.1240, peg.1238, peg.1239, peg.1236, peg.1085, peg.1232, peg.1612, peg.440, peg.441